Pathway: Biosynthesis of amino acids - Geobacter anodireducens
KEGG pathway gao01230
Organism: Geobacter anodireducens (Prokaryotes > Bacteria > Thermodesulfobacteriota > Geobacter)
Derived from the reference map by orthology, which does not show that the pathway is active here.
Only part of this genome's gene assignments is listed here.
Class: Pathway map

This map presents a modular architecture of the biosynthesis pathways of twenty amino acids, which may be viewed as consisting of the core part and its extensions. The core part is the KEGG module for conversion of three-carbon compounds from glyceraldehyde-3P to pyruvate, together with the pathways around serine and glycine. This KEGG module is the most conserved one in the KEGG MODULE database and is found in almost all the completely sequenced genomes. The extensions are the pathways containing the reaction modules RM001, RM033, RM032, and RM002 for biosynthesis of branched-chain amino acids (left) and basic amino acids (bottom), and the pathways for biosynthesis of histidine and aromatic amino acids (top right). It is interesting to note that the so-called essential amino acids that cannot be synthesized in human and other organisms generally appear in these extensions. Furthermore, the bottom extension of basic amino acids appears to be most divergent containing multiple pathways for lysine biosynthesis and multiple gene sets for arginine biosynthesis.

## Valine/isoleucine biosynthesis, pyruvate => valine / 2-oxobutanoate => isoleucine (module M00019, complete in this genome)
1) Pyruvate => (S)-2-Acetolactate. (S)-2-Acetolactate + CO2 <=> 2 Pyruvate (R00226, EC 2.2.1.6). Catalysed by acetolactate synthase I/II/III large subunit: A2G06_07300; acetolactate synthase I/III small subunit: A2G06_07305.
2) (S)-2-Acetolactate <=> 3-Hydroxy-3-methyl-2-oxobutanoic acid (R05071, EC 1.1.1.86). Catalysed by ketol-acid reductoisomerase: A2G06_07310.
3) 3-Hydroxy-3-methyl-2-oxobutanoic acid => (R)-2,3-Dihydroxy-3-methylbutanoate. (R)-2,3-Dihydroxy-3-methylbutanoate + NADP+ <=> 3-Hydroxy-3-methyl-2-oxobutanoic acid + NADPH + H+ (R04440, EC 1.1.1.86). Catalysed by ketol-acid reductoisomerase: A2G06_07310.
Alternative to steps 2-3: (S)-2-Acetolactate => (R)-2,3-Dihydroxy-3-methylbutanoate. (R)-2,3-Dihydroxy-3-methylbutanoate + NADP+ <=> (S)-2-Acetolactate + NADPH + H+ (R04439, EC 1.1.1.86). Catalysed by ketol-acid reductoisomerase: A2G06_07310.
4) (R)-2,3-Dihydroxy-3-methylbutanoate => 3-Methyl-2-oxobutanoic acid. (R)-2,3-Dihydroxy-3-methylbutanoate <=> 3-Methyl-2-oxobutanoic acid + H2O (R04441, EC 4.2.1.9). Catalysed by dihydroxy-acid dehydratase: A2G06_07295.
5) 3-Methyl-2-oxobutanoic acid <=> L-Valine. L-Valine + 2-Oxoglutarate <=> 3-Methyl-2-oxobutanoic acid + L-Glutamate (R01214, EC 2.6.1.42). Catalysed by branched-chain amino acid aminotransferase: A2G06_03430.
6) New starting compound: 2-Oxobutanoate => (S)-2-Aceto-2-hydroxybutanoate. Pyruvate + 2-Oxobutanoate <=> (S)-2-Aceto-2-hydroxybutanoate + CO2 (R08648, EC 2.2.1.6). Catalysed by acetolactate synthase I/II/III large subunit: A2G06_07300; acetolactate synthase I/III small subunit: A2G06_07305.
7) (S)-2-Aceto-2-hydroxybutanoate <=> (R)-3-Hydroxy-3-methyl-2-oxopentanoate (R05069, EC 1.1.1.86). Catalysed by ketol-acid reductoisomerase: A2G06_07310.
8) (R)-3-Hydroxy-3-methyl-2-oxopentanoate => (R)-2,3-Dihydroxy-3-methylpentanoate. (R)-2,3-Dihydroxy-3-methylpentanoate + NADP+ <=> (R)-3-Hydroxy-3-methyl-2-oxopentanoate + NADPH + H+ (R05068, EC 1.1.1.86). Catalysed by ketol-acid reductoisomerase: A2G06_07310.
9) (R)-2,3-Dihydroxy-3-methylpentanoate => (S)-3-Methyl-2-oxopentanoic acid. (R)-2,3-Dihydroxy-3-methylpentanoate <=> (S)-3-Methyl-2-oxopentanoic acid + H2O (R05070, EC 4.2.1.9). Catalysed by dihydroxy-acid dehydratase: A2G06_07295.
10) (S)-3-Methyl-2-oxopentanoic acid <=> L-Isoleucine. L-Isoleucine + 2-Oxoglutarate <=> (S)-3-Methyl-2-oxopentanoic acid + L-Glutamate (R02199, EC 2.6.1.42). Catalysed by branched-chain amino acid aminotransferase: A2G06_03430.

## Lysine biosynthesis, DAP aminotransferase pathway, aspartate => lysine (module M00527, complete in this genome)
1) L-Aspartate => 4-Phospho-L-aspartate. ATP + L-Aspartate <=> ADP + 4-Phospho-L-aspartate (R00480, EC 2.7.2.4). Catalysed by aspartate kinase: A2G06_07915.
2) 4-Phospho-L-aspartate => L-Aspartate 4-semialdehyde. L-Aspartate 4-semialdehyde + Orthophosphate + NADP+ <=> 4-Phospho-L-aspartate + NADPH + H+ (R02291, EC 1.2.1.11). Catalysed by aspartate-semialdehyde dehydrogenase: A2G06_13585.
3) L-Aspartate 4-semialdehyde => (2S,4S)-4-Hydroxy-2,3,4,5-tetrahydrodipicolinate. L-Aspartate 4-semialdehyde + Pyruvate <=> (2S,4S)-4-Hydroxy-2,3,4,5-tetrahydrodipicolinate + H2O (R10147, EC 4.3.3.7). Catalysed by 4-hydroxy-tetrahydrodipicolinate synthase: A2G06_15640.
4) (2S,4S)-4-Hydroxy-2,3,4,5-tetrahydrodipicolinate => 2,3,4,5-Tetrahydrodipicolinate. 2,3,4,5-Tetrahydrodipicolinate + NAD+ + H2O <=> (2S,4S)-4-Hydroxy-2,3,4,5-tetrahydrodipicolinate + NADH + H+ (R04198, EC 1.17.1.8). Catalysed by 4-hydroxy-tetrahydrodipicolinate reductase: A2G06_15635. Alternatively: 2,3,4,5-Tetrahydrodipicolinate + NADP+ + H2O <=> (2S,4S)-4-Hydroxy-2,3,4,5-tetrahydrodipicolinate + NADPH + H+ (R04199, EC 1.17.1.8). Catalysed by 4-hydroxy-tetrahydrodipicolinate reductase: A2G06_15635.
5) 2,3,4,5-Tetrahydrodipicolinate => LL-2,6-Diaminoheptanedioate. LL-2,6-Diaminoheptanedioate + 2-Oxoglutarate <=> 2,3,4,5-Tetrahydrodipicolinate + L-Glutamate + H2O (R07613, EC 2.6.1.83). Catalysed by LL-diaminopimelate aminotransferase: A2G06_15630.
6) LL-2,6-Diaminoheptanedioate <=> meso-2,6-Diaminoheptanedioate (R02735, EC 5.1.1.7). Catalysed by diaminopimelate epimerase: A2G06_02840.
7) meso-2,6-Diaminoheptanedioate => L-Lysine. meso-2,6-Diaminoheptanedioate <=> L-Lysine + CO2 (R00451, EC 4.1.1.20). Catalysed by diaminopimelate decarboxylase: A2G06_15645.

## Glycolysis, core module involving three-carbon compounds (module M00002, complete in this genome)
1) Glycerone phosphate <=> D-Glyceraldehyde 3-phosphate. D-Glyceraldehyde 3-phosphate <=> Glycerone phosphate (R01015, EC 5.3.1.1). Catalysed by triosephosphate isomerase (TIM): tpiA (A2G06_08890).
2) D-Glyceraldehyde 3-phosphate <=> 3-Phospho-D-glyceroyl phosphate. D-Glyceraldehyde 3-phosphate + Orthophosphate + NAD+ <=> 3-Phospho-D-glyceroyl phosphate + NADH + H+ (R01061, EC 1.2.1.12). Catalysed by glyceraldehyde 3-phosphate dehydrogenase (phosphorylating): A2G06_08880.
3) 3-Phospho-D-glyceroyl phosphate <=> 3-Phospho-D-glycerate. ATP + 3-Phospho-D-glycerate <=> ADP + 3-Phospho-D-glyceroyl phosphate (R01512, EC 2.7.2.3). Catalysed by phosphoglycerate kinase: pgk (A2G06_08885).
4) 3-Phospho-D-glycerate <=> 2-Phospho-D-glycerate. 2-Phospho-D-glycerate <=> 3-Phospho-D-glycerate (R01518, EC 5.4.2.11, 5.4.2.12). Catalysed by 2,3-bisphosphoglycerate-dependent phosphoglycerate mutase: gpmA (A2G06_08940); 2,3-bisphosphoglycerate-independent phosphoglycerate mutase: A2G06_07810.
5) 2-Phospho-D-glycerate <=> Phosphoenolpyruvate. 2-Phospho-D-glycerate <=> Phosphoenolpyruvate + H2O (R00658, EC 4.2.1.11). Catalysed by enolase 1/2/3: eno (A2G06_05915).
6) Phosphoenolpyruvate => Pyruvate. ATP + Pyruvate <=> ADP + Phosphoenolpyruvate (R00200, EC 2.7.1.40). Catalysed by pyruvate kinase: A2G06_00600.

## Pentose phosphate pathway, non-oxidative phase, fructose-6P => ribose-5P (module M00007, complete in this genome)
1) D-Fructose 6-phosphate + D-Glyceraldehyde 3-phosphate <=> D-Erythrose 4-phosphate + D-Xylulose 5-phosphate (R01067, EC 2.2.1.1). Catalysed by transketolase: A2G06_13760, A2G06_13765, A2G06_16175.
2) D-Erythrose 4-phosphate + D-Fructose 6-phosphate <=> Sedoheptulose 7-phosphate + D-Glyceraldehyde 3-phosphate. Sedoheptulose 7-phosphate + D-Glyceraldehyde 3-phosphate <=> D-Erythrose 4-phosphate + D-Fructose 6-phosphate (R08575, EC 2.2.1.2). Catalysed by transaldolase: A2G06_13995.
3) Sedoheptulose 7-phosphate + D-Glyceraldehyde 3-phosphate <=> D-Ribose 5-phosphate + D-Xylulose 5-phosphate (R01641, EC 2.2.1.1). Catalysed by transketolase: A2G06_13760, A2G06_13765, A2G06_16175.
4) D-Xylulose 5-phosphate <=> D-Ribulose 5-phosphate. D-Ribulose 5-phosphate <=> D-Xylulose 5-phosphate (R01529, EC 5.1.3.1). Catalysed by ribulose-phosphate 3-epimerase: A2G06_00395.
5) D-Ribulose 5-phosphate <=> D-Ribose 5-phosphate. D-Ribose 5-phosphate <=> D-Ribulose 5-phosphate (R01056, EC 5.3.1.6). Catalysed by ribose 5-phosphate isomerase B: A2G06_08970.

## Proline biosynthesis, glutamate => proline (module M00015, complete in this genome)
1) L-Glutamate => L-Glutamyl 5-phosphate. ATP + L-Glutamate <=> ADP + L-Glutamyl 5-phosphate (R00239, EC 2.7.2.11). Catalysed by glutamate 5-kinase: A2G06_15135.
2) L-Glutamyl 5-phosphate => L-Glutamate 5-semialdehyde. L-Glutamate 5-semialdehyde + Orthophosphate + NADP+ <=> L-Glutamyl 5-phosphate + NADPH + H+ (R03313, EC 1.2.1.41). Catalysed by glutamate-5-semialdehyde dehydrogenase: proA (A2G06_15130).
3) L-Glutamate 5-semialdehyde => (S)-1-Pyrroline-5-carboxylate. L-Glutamate 5-semialdehyde <=> (S)-1-Pyrroline-5-carboxylate + H2O (R03314). Non-enzymatic.
4) (S)-1-Pyrroline-5-carboxylate => L-Proline. L-Proline + NADP+ <=> (S)-1-Pyrroline-5-carboxylate + NADPH + H+ (R01251, EC 1.5.1.2). Catalysed by pyrroline-5-carboxylate reductase: A2G06_04935.

## Arginine biosynthesis, ornithine => arginine (module M00844, complete in this genome)
1) Carbamoyl phosphate + L-Ornithine => L-Citrulline. Carbamoyl phosphate + L-Ornithine <=> Orthophosphate + L-Citrulline (R01398, EC 2.1.3.3). Catalysed by ornithine carbamoyltransferase: A2G06_15675.
2) L-Citrulline + L-Aspartate => N-(L-Arginino)succinate. ATP + L-Citrulline + L-Aspartate <=> AMP + Diphosphate + N-(L-Arginino)succinate (R01954, EC 6.3.4.5). Catalysed by argininosuccinate synthase: A2G06_15670.
3) N-(L-Arginino)succinate => L-Arginine + Fumarate. N-(L-Arginino)succinate <=> Fumarate + L-Arginine (R01086, EC 4.3.2.1). Catalysed by argininosuccinate lyase: A2G06_15655.

## Histidine biosynthesis, PRPP => histidine (module M00026, partly present)
1) 5-Phospho-alpha-D-ribose 1-diphosphate => 1-(5-Phospho-D-ribosyl)-ATP. 1-(5-Phospho-D-ribosyl)-ATP + Diphosphate <=> ATP + 5-Phospho-alpha-D-ribose 1-diphosphate (R01071, EC 2.4.2.17). Catalysed by ATP phosphoribosyltransferase: A2G06_14590; ATP phosphoribosyltransferase regulatory subunit: A2G06_15470.
2) 1-(5-Phospho-D-ribosyl)-ATP => Phosphoribosyl-AMP. 1-(5-Phospho-D-ribosyl)-ATP + H2O <=> Phosphoribosyl-AMP + Diphosphate (R04035, EC 3.6.1.31). Catalysed by phosphoribosyl-ATP pyrophosphohydrolase: A2G06_14555.
3) Phosphoribosyl-AMP => 5-(5-Phospho-D-ribosylaminoformimino)-1-(5-phosphoribosyl)-imidazole-4-carboxamide. Phosphoribosyl-AMP + H2O <=> 5-(5-Phospho-D-ribosylaminoformimino)-1-(5-phosphoribosyl)-imidazole-4-carboxamide (R04037, EC 3.5.4.19). Catalysed by phosphoribosyl-AMP cyclohydrolase: A2G06_09340.
4) 5-(5-Phospho-D-ribosylaminoformimino)-1-(5-phosphoribosyl)-imidazole-4-carboxamide <=> N-(5'-Phospho-D-1'-ribulosylformimino)-5-amino-1-(5''-phospho-D-ribosyl)-4-imidazolecarboxamide (R04640, EC 5.3.1.16). Catalysed by phosphoribosylformimino-5-aminoimidazole carboxamide ribotide isomerase: A2G06_14565.
5) N-(5'-Phospho-D-1'-ribulosylformimino)-5-amino-1-(5''-phospho-D-ribosyl)-4-imidazolecarboxamide => D-erythro-1-(Imidazol-4-yl)glycerol 3-phosphate. N-(5'-Phospho-D-1'-ribulosylformimino)-5-amino-1-(5''-phospho-D-ribosyl)-4-imidazolecarboxamide + L-Glutamine <=> D-erythro-1-(Imidazol-4-yl)glycerol 3-phosphate + 1-(5'-Phosphoribosyl)-5-amino-4-imidazolecarboxamide + L-Glutamate (R04558, EC 4.3.2.10). Catalysed by imidazole glycerol-phosphate synthase subunit HisF: A2G06_12745, A2G06_14560; imidazole glycerol-phosphate synthase subunit HisH: hisH (A2G06_14570).
6) D-erythro-1-(Imidazol-4-yl)glycerol 3-phosphate => 3-(Imidazol-4-yl)-2-oxopropyl phosphate. D-erythro-1-(Imidazol-4-yl)glycerol 3-phosphate <=> 3-(Imidazol-4-yl)-2-oxopropyl phosphate + H2O (R03457, EC 4.2.1.19). Catalysed by imidazoleglycerol-phosphate dehydratase: hisB (A2G06_14575).
7) 3-(Imidazol-4-yl)-2-oxopropyl phosphate => L-Histidinol phosphate. L-Histidinol phosphate + 2-Oxoglutarate <=> 3-(Imidazol-4-yl)-2-oxopropyl phosphate + L-Glutamate (R03243, EC 2.6.1.9). Catalysed by histidinol-phosphate aminotransferase: A2G06_14580.
8) L-Histidinol phosphate => L-Histidinol. Reaction R03013.
9) L-Histidinol => L-Histidinal. L-Histidinol + NAD+ <=> L-Histidinal + NADH + H+ (R03012, EC 1.1.1.23). Catalysed by histidinol dehydrogenase: A2G06_14585.
10) L-Histidinal => L-Histidine. L-Histidinal + H2O + NAD+ <=> L-Histidine + NADH + H+ (R01163, EC 1.1.1.23). Catalysed by histidinol dehydrogenase: A2G06_14585.

## Methionine biosynthesis, aspartate => homoserine => methionine (module M00017, partly present)
1) L-Aspartate => 4-Phospho-L-aspartate. Reaction R00480 (A2G06_07915), as in step 1 of module M00527.
2) 4-Phospho-L-aspartate => L-Aspartate 4-semialdehyde. Reaction R02291 (A2G06_13585), as in step 2 of module M00527.
3) L-Aspartate 4-semialdehyde => L-Homoserine. L-Homoserine + NAD+ <=> L-Aspartate 4-semialdehyde + NADH + H+ (R01773, EC 1.1.1.3). Catalysed by homoserine dehydrogenase: A2G06_08575. Alternatively: L-Homoserine + NADP+ <=> L-Aspartate 4-semialdehyde + NADPH + H+ (R01775, EC 1.1.1.3). Catalysed by homoserine dehydrogenase: A2G06_08575.
4) L-Homoserine => O-Succinyl-L-homoserine. Succinyl-CoA + L-Homoserine <=> CoA + O-Succinyl-L-homoserine (R01777, EC 2.3.1.46). Catalysed by homoserine O-acetyltransferase/O-succinyltransferase: metX (A2G06_05235).
5) O-Succinyl-L-homoserine => L-Cystathionine. Reaction R03260.
6) From the product of step 3: L-Homoserine => O-Phospho-L-homoserine. Reaction R01771.
7) O-Phospho-L-homoserine => L-Cystathionine. Reaction R13363.
8) L-Cystathionine => L-Homocysteine. L-Cystathionine + H2O <=> L-Homocysteine + Ammonia + Pyruvate (R01286, EC 4.4.1.13). Catalysed by cysteine-S-conjugate beta-lyase: A2G06_11965.
9) L-Homocysteine => L-Methionine. 5-Methyltetrahydrofolate + L-Homocysteine <=> Tetrahydrofolate + L-Methionine (R00946, EC 2.1.1.13). Catalysed by 5-methyltetrahydrofolate--homocysteine methyltransferase: A2G06_13775; methionine synthase / methylenetetrahydrofolate reductase (NADH): A2G06_13980.

## Shikimate pathway, phosphoenolpyruvate + erythrose-4P => chorismate (module M00022, partly present)
1) Phosphoenolpyruvate + D-Erythrose 4-phosphate => 2-Dehydro-3-deoxy-D-arabino-heptonate 7-phosphate. Phosphoenolpyruvate + D-Erythrose 4-phosphate + H2O <=> 2-Dehydro-3-deoxy-D-arabino-heptonate 7-phosphate + Orthophosphate (R01826, EC 2.5.1.54). Catalysed by 3-deoxy-7-phosphoheptulonate synthase: A2G06_05890; 3-deoxy-7-phosphoheptulonate synthase: A2G06_00590, A2G06_14795.
2) 2-Dehydro-3-deoxy-D-arabino-heptonate 7-phosphate => 3-Dehydroquinate. Reaction R03083.
3) 3-Dehydroquinate => 3-Dehydroshikimate. 3-Dehydroquinate <=> 3-Dehydroshikimate + H2O (R03084, EC 4.2.1.10). Catalysed by 3-dehydroquinate dehydratase II: A2G06_06760.
4) 3-Dehydroshikimate => Shikimate. Shikimate + NADP+ <=> 3-Dehydroshikimate + NADPH + H+ (R02413, EC 1.1.1.25). Catalysed by shikimate dehydrogenase: aroE (A2G06_09540).
5) Shikimate => Shikimate 3-phosphate. ATP + Shikimate <=> ADP + Shikimate 3-phosphate (R02412, EC 2.7.1.71). Catalysed by shikimate kinase: A2G06_06740.
6) Shikimate 3-phosphate => 5-O-(1-Carboxyvinyl)-3-phosphoshikimate. Phosphoenolpyruvate + Shikimate 3-phosphate <=> Orthophosphate + 5-O-(1-Carboxyvinyl)-3-phosphoshikimate (R03460, EC 2.5.1.19). Catalysed by 3-phosphoshikimate 1-carboxyvinyltransferase: A2G06_04535.
7) 5-O-(1-Carboxyvinyl)-3-phosphoshikimate => Chorismate. 5-O-(1-Carboxyvinyl)-3-phosphoshikimate <=> Chorismate + Orthophosphate (R01714, EC 4.2.3.5). Catalysed by chorismate synthase: A2G06_06735.

## Tryptophan biosynthesis, chorismate => tryptophan (module M00023, partly present)
1) Chorismate => Anthranilate. Chorismate + Ammonia <=> Anthranilate + Pyruvate + H2O (R00985, EC 4.1.3.27). Catalysed by anthranilate synthase component II: A2G06_05600. Alternatively: Chorismate + L-Glutamine <=> Anthranilate + Pyruvate + L-Glutamate (R00986, EC 4.1.3.27). Catalysed by anthranilate synthase component II: A2G06_05600.
2) Anthranilate => N-(5-Phospho-D-ribosyl)anthranilate. N-(5-Phospho-D-ribosyl)anthranilate + Diphosphate <=> Anthranilate + 5-Phospho-alpha-D-ribose 1-diphosphate (R01073, EC 2.4.2.18). Catalysed by anthranilate phosphoribosyltransferase: A2G06_05605.
3) N-(5-Phospho-D-ribosyl)anthranilate <=> 1-(2-Carboxyphenylamino)-1-deoxy-D-ribulose 5-phosphate (R03509, EC 5.3.1.24). Catalysed by phosphoribosylanthranilate isomerase: A2G06_05620.
4) 1-(2-Carboxyphenylamino)-1-deoxy-D-ribulose 5-phosphate => Indoleglycerol phosphate. 1-(2-Carboxyphenylamino)-1-deoxy-D-ribulose 5-phosphate <=> Indoleglycerol phosphate + CO2 + H2O (R03508, EC 4.1.1.48). Catalysed by indole-3-glycerol phosphate synthase: A2G06_05610.
5) Indoleglycerol phosphate => L-Tryptophan. L-Serine + Indoleglycerol phosphate <=> L-Tryptophan + D-Glyceraldehyde 3-phosphate + H2O (R02722, EC 4.2.1.20). Catalysed by tryptophan synthase alpha chain: A2G06_05650; tryptophan synthase beta chain: A2G06_05630; tryptophan synthase beta chain: A2G06_05615.

## Arginine biosynthesis, glutamate => acetylcitrulline => arginine (module M00845, partly present)
1) L-Glutamate => N-Acetyl-L-glutamate. Acetyl-CoA + L-Glutamate <=> CoA + N-Acetyl-L-glutamate (R00259, EC 2.3.1.1). Catalysed by amino-acid N-acetyltransferase: A2G06_06580; glutamate N-acetyltransferase / amino-acid N-acetyltransferase: A2G06_06630.
2) N-Acetyl-L-glutamate => N-Acetyl-L-glutamate 5-phosphate. Reaction R02649.
3) N-Acetyl-L-glutamate 5-phosphate => N-Acetyl-L-glutamate 5-semialdehyde. N-Acetyl-L-glutamate 5-semialdehyde + Orthophosphate + NADP+ <=> N-Acetyl-L-glutamate 5-phosphate + NADPH + H+ (R03443, EC 1.2.1.38). Catalysed by N-acetyl-gamma-glutamyl-phosphate reductase: argC (A2G06_13565).
4) N-Acetyl-L-glutamate 5-semialdehyde => N-Acetylornithine. N-Acetylornithine + 2-Oxoglutarate <=> N-Acetyl-L-glutamate 5-semialdehyde + L-Glutamate (R02283, EC 2.6.1.11). Catalysed by acetylornithine/N-succinyldiaminopimelate aminotransferase: A2G06_15680.
5) N-Acetylornithine + Carbamoyl phosphate => N-Acetyl-L-citrulline. Reaction R07245.
6) N-Acetyl-L-citrulline => L-Citrulline. Reaction R09107.
7) L-Citrulline + L-Aspartate => N-(L-Arginino)succinate. Reaction R01954 (A2G06_15670), as in step 2 of module M00844.
8) N-(L-Arginino)succinate => L-Arginine + Fumarate. Reaction R01086 (A2G06_15655), as in step 3 of module M00844.

## Phenylalanine biosynthesis, chorismate => phenylpyruvate => phenylalanine (module M00024, partly present)
1) Chorismate <=> Prephenate (R01715, EC 5.4.99.5). Catalysed by chorismate mutase: A2G06_07760; chorismate mutase / prephenate dehydratase: A2G06_04525.
2) Prephenate => Phenylpyruvate. Prephenate <=> Phenylpyruvate + H2O + CO2 (R01373, EC 4.2.1.51). Catalysed by chorismate mutase / prephenate dehydratase: A2G06_04525.
3) Phenylpyruvate => L-Phenylalanine. L-Phenylalanine + 2-Oxoglutarate <=> Phenylpyruvate + L-Glutamate (R00694, EC 2.6.1.1, 2.6.1.9). Catalysed by aspartate aminotransferase: A2G06_10625; histidinol-phosphate aminotransferase: A2G06_14580; aspartate aminotransferase: A2G06_11490.

## Formaldehyde assimilation, ribulose monophosphate pathway (module M00345, partly present)
1) D-Ribulose 5-phosphate + Formaldehyde <=> D-arabino-Hex-3-ulose 6-phosphate. Reaction R05338.
2) D-arabino-Hex-3-ulose 6-phosphate <=> D-Fructose 6-phosphate. Reaction R05339.
3) D-Fructose 6-phosphate <=> D-Fructose 1,6-bisphosphate. ATP + D-Fructose 6-phosphate <=> ADP + D-Fructose 1,6-bisphosphate (R00756, EC 2.7.1.11). Catalysed by 6-phosphofructokinase 1: A2G06_06540; ATP-dependent phosphofructokinase / diphosphate-dependent phosphofructokinase: A2G06_08520.
4) D-Fructose 1,6-bisphosphate <=> D-Glyceraldehyde 3-phosphate. D-Fructose 1,6-bisphosphate <=> Glycerone phosphate + D-Glyceraldehyde 3-phosphate (R01068, EC 4.1.2.13). Catalysed by fructose-bisphosphate aldolase, class II: A2G06_10610, A2G06_10860.

## Citrate cycle, first carbon oxidation, oxaloacetate => 2-oxoglutarate (module M00010, partly present)
1) Oxaloacetate + Acetyl-CoA => Citrate. Reaction R00351.
2) Citrate => Isocitrate. Citrate <=> cis-Aconitate + H2O (R01325, EC 4.2.1.3). Catalysed by aconitate hydratase 2 / 2-methylisocitrate dehydratase: A2G06_08725; aconitate hydratase A / 2-methylisocitrate dehydratase: A2G06_05325. Then: Isocitrate <=> cis-Aconitate + H2O (R01900, EC 4.2.1.3). Catalysed by aconitate hydratase 2 / 2-methylisocitrate dehydratase: A2G06_08725; aconitate hydratase A / 2-methylisocitrate dehydratase: A2G06_05325. Alternatively: Citrate <=> Isocitrate (R01324, EC 4.2.1.3). Catalysed by aconitate hydratase 2 / 2-methylisocitrate dehydratase: A2G06_08725; aconitate hydratase A / 2-methylisocitrate dehydratase: A2G06_05325.
3) Isocitrate => 2-Oxoglutarate. Isocitrate + NADP+ <=> Oxalosuccinate + NADPH + H+ (R01899, EC 1.1.1.42). Catalysed by isocitrate dehydrogenase: A2G06_02520. Then: Oxalosuccinate <=> 2-Oxoglutarate + CO2 (R00268, EC 1.1.1.42). Catalysed by isocitrate dehydrogenase: A2G06_02520. Alternatively: Isocitrate + NADP+ <=> 2-Oxoglutarate + CO2 + NADPH + H+ (R00267, EC 1.1.1.42). Catalysed by isocitrate dehydrogenase: A2G06_02520.

## Further reactions
N-Succinyl-2-L-amino-6-oxoheptanedioate => N-Succinyl-LL-2,6-diaminoheptanedioate. N-Succinyl-LL-2,6-diaminoheptanedioate + 2-Oxoglutarate <=> N-Succinyl-2-L-amino-6-oxoheptanedioate + L-Glutamate (R04475, EC 2.6.1.17). Catalysed by acetylornithine/N-succinyldiaminopimelate aminotransferase: A2G06_15680.
L-Methionine => S-Adenosyl-L-methionine. Orthophosphate + Diphosphate + S-Adenosyl-L-methionine <=> ATP + L-Methionine + H2O (R00177, EC 2.5.1.6). Catalysed by S-adenosylmethionine synthetase: A2G06_07455, A2G06_12080.
S-Adenosyl-L-homocysteine => S-Ribosyl-L-homocysteine. S-Adenosyl-L-homocysteine + H2O <=> S-Ribosyl-L-homocysteine + Adenine (R00194, EC 3.2.2.9). Catalysed by adenosylhomocysteine nucleosidase: A2G06_07370.
N-Acetylornithine => L-Ornithine. N-Acetylornithine + L-Glutamate <=> L-Ornithine + N-Acetyl-L-glutamate (R02282, EC 2.3.1.35). Catalysed by glutamate N-acetyltransferase / amino-acid N-acetyltransferase: A2G06_06630.
O-Phospho-L-homoserine => L-Threonine. O-Phospho-L-homoserine + H2O <=> L-Threonine + Orthophosphate (R01466, EC 4.2.3.1). Catalysed by threonine synthase: A2G06_08565.
(R)-2-Methylmalate => 2-Methylmaleate. (R)-2-Methylmalate <=> 2-Methylmaleate + H2O (R03896, EC 4.2.1.35). Catalysed by 3-isopropylmalate/(R)-2-methylmalate dehydratase large subunit: A2G06_07340; 3-isopropylmalate/(R)-2-methylmalate dehydratase small subunit: A2G06_07345.
2-Methylmaleate => D-erythro-3-Methylmalate. 2-Methylmaleate + H2O <=> D-erythro-3-Methylmalate (R03898, EC 4.2.1.35). Catalysed by 3-isopropylmalate/(R)-2-methylmalate dehydratase large subunit: A2G06_07340; 3-isopropylmalate/(R)-2-methylmalate dehydratase small subunit: A2G06_07345.
3-Phospho-D-glycerate <=> 3-Phosphonooxypyruvate. 3-Phospho-D-glycerate + NAD+ <=> 3-Phosphonooxypyruvate + NADH + H+ (R01513, EC 1.1.1.95). Catalysed by D-3-phosphoglycerate dehydrogenase / 2-oxoglutarate reductase: A2G06_07615, A2G06_10835.
3-(4-Hydroxyphenyl)pyruvate => L-Tyrosine. L-Tyrosine + 2-Oxoglutarate <=> 3-(4-Hydroxyphenyl)pyruvate + L-Glutamate (R00734, EC 2.6.1.1, 2.6.1.9). Catalysed by aspartate aminotransferase: A2G06_10625; histidinol-phosphate aminotransferase: A2G06_14580; aspartate aminotransferase: A2G06_11490.
L-Arogenate => L-Phenylalanine. L-Arogenate <=> L-Phenylalanine + H2O + CO2 (R00691, EC 4.2.1.51). Catalysed by chorismate mutase / prephenate dehydratase: A2G06_04525.
L-Serine => O-Acetyl-L-serine. L-Serine + Acetyl-CoA <=> O-Acetyl-L-serine + CoA (R00586, EC 2.3.1.30). Catalysed by serine O-acetyltransferase: A2G06_04780.
3-Methyl-2-oxobutanoic acid => alpha-Isopropylmalate. alpha-Isopropylmalate + CoA <=> Acetyl-CoA + 3-Methyl-2-oxobutanoic acid + H2O (R01213, EC 2.3.3.13). Catalysed by 2-isopropylmalate synthase: A2G06_07325, A2G06_07920.
alpha-Isopropylmalate => (2R,3S)-3-Isopropylmalate. (2R,3S)-3-Isopropylmalate <=> alpha-Isopropylmalate (R10170, EC 4.2.1.33). Catalysed by 3-isopropylmalate/(R)-2-methylmalate dehydratase large subunit: A2G06_07340; 3-isopropylmalate/(R)-2-methylmalate dehydratase small subunit: A2G06_07345.
L-Aspartate <=> Oxaloacetate. L-Aspartate + 2-Oxoglutarate <=> Oxaloacetate + L-Glutamate (R00355, EC 2.6.1.1). Catalysed by aspartate aminotransferase: A2G06_10625; aspartate aminotransferase: A2G06_11490.
L-Aspartate => L-Asparagine. ATP + L-Aspartate + L-Glutamine + H2O <=> AMP + Diphosphate + L-Asparagine + L-Glutamate (R00578, EC 6.3.5.4). Catalysed by asparagine synthase (glutamine-hydrolysing): A2G06_07095.
L-Glutamate => L-Glutamine. ATP + L-Glutamate + Ammonia <=> ADP + Orthophosphate + L-Glutamine (R00253, EC 6.3.1.2). Catalysed by glutamine synthetase: glnA (A2G06_07725).
L-Threonine <=> Glycine. L-Threonine <=> Glycine + Acetaldehyde (R00751, EC 4.1.2.48). Catalysed by threonine aldolase: A2G06_00230, A2G06_14890.
Glycine <=> L-Serine. 5,10-Methylenetetrahydrofolate + Glycine + H2O <=> Tetrahydrofolate + L-Serine (R00945, EC 2.1.2.1). Catalysed by glycine hydroxymethyltransferase: glyA (A2G06_08965).
(S)-1-Pyrroline-5-carboxylate => L-Proline. L-Proline + NAD+ <=> (S)-1-Pyrroline-5-carboxylate + NADH + H+ (R01248, EC 1.5.1.2). Catalysed by pyrroline-5-carboxylate reductase: A2G06_04935.
O-Acetyl-L-serine => S-Sulfo-L-cysteine. O-Acetyl-L-serine + Thiosulfate <=> S-Sulfo-L-cysteine + Acetate (R03132, EC 2.5.1.144). Catalysed by S-sulfo-L-cysteine synthase (O-acetyl-L-serine-dependent): cysM (A2G06_14870).
L-Histidinol => L-Histidine. L-Histidinol + 2 NAD+ + H2O <=> L-Histidine + 2 NADH + 2 H+ (R01158, EC 1.1.1.23). Catalysed by histidinol dehydrogenase: A2G06_14585.
L-Leucine <=> 4-Methyl-2-oxopentanoate. L-Leucine + 2-Oxoglutarate <=> 4-Methyl-2-oxopentanoate + L-Glutamate (R01090, EC 2.6.1.42). Catalysed by branched-chain amino acid aminotransferase: A2G06_03430.

## Modules complete in this genome
Lysine biosynthesis, DAP aminotransferase pathway, aspartate => lysine (M00527)
Valine/isoleucine biosynthesis, pyruvate => valine / 2-oxobutanoate => isoleucine (M00019)
Glycolysis, core module involving three-carbon compounds (M00002)
Pentose phosphate pathway, non-oxidative phase, fructose-6P => ribose-5P (M00007)
Proline biosynthesis, glutamate => proline (M00015)
Arginine biosynthesis, ornithine => arginine (M00844)
